Metabolic pathways - Metabacillus dongyingensis (part 1 of 9)
KEGG pathway mdg01100
Organism: Metabacillus dongyingensis (Prokaryotes > Bacteria > Bacilli > Metabacillus)
Projected from a reference pathway through KEGG orthologs, so not all of it need apply to this organism.
Class: Pathway map

Fatty acid biosynthesis, elongation (module M00083, complete in this genome):
Step 1: Acetyl-[acyl-carrier protein] + Malonyl-[acyl-carrier protein] <=> Acetoacetyl-[acp]. Acetyl-[acyl-carrier protein] + Malonyl-[acyl-carrier protein] <=> Acetoacetyl-[acp] + CO2 + Acyl-carrier protein (R04355, EC 2.3.1.179). Catalysed by 3-oxoacyl-[acyl-carrier-protein] synthase II: fabF (K8L98_05480), fabF (K8L98_05825), fabF (K8L98_20560).
Step 2: Acetoacetyl-[acp] <=> (3R)-3-Hydroxybutanoyl-[acyl-carrier protein]. (3R)-3-Hydroxybutanoyl-[acyl-carrier protein] + NADP+ <=> Acetoacetyl-[acp] + NADPH + H+ (R04533, EC 1.1.1.100). Catalysed by 3-oxoacyl-[acyl-carrier protein] reductase: K8L98_06995, K8L98_09425, fabG (K8L98_10835), K8L98_11340, K8L98_13875, K8L98_14880, K8L98_19125, K8L98_23295.
Step 3: (3R)-3-Hydroxybutanoyl-[acyl-carrier protein] <=> But-2-enoyl-[acyl-carrier protein]. (3R)-3-Hydroxybutanoyl-[acyl-carrier protein] <=> But-2-enoyl-[acyl-carrier protein] + H2O (R04428, EC 4.2.1.59). Catalysed by 3-hydroxyacyl-[acyl-carrier-protein] dehydratase: fabZ (K8L98_23540).
Step 4: But-2-enoyl-[acyl-carrier protein] <=> Butyryl-[acp]. Butyryl-[acp] + NAD+ <=> But-2-enoyl-[acyl-carrier protein] + NADH + H+ (R04429, EC 1.3.1.9). Catalysed by enoyl-[acyl-carrier protein] reductase I: fabI (K8L98_06050). Alternatively: Butyryl-[acp] + NADP+ <=> But-2-enoyl-[acyl-carrier protein] + NADPH + H+ (R04430, EC 1.3.1.10, 1.3.1.104). Catalysed by enoyl-[acyl-carrier protein] reductase I: fabI; enoyl-[acyl-carrier protein] reductase III: fabL (K8L98_03440).
Step 5: Butyryl-[acp] + Malonyl-[acyl-carrier protein] <=> 3-Oxohexanoyl-[acp]. Butyryl-[acp] + Malonyl-[acyl-carrier protein] <=> 3-Oxohexanoyl-[acp] + CO2 + Acyl-carrier protein (R04952, EC 2.3.1.179). Catalysed by 3-oxoacyl-[acyl-carrier-protein] synthase II: fabF.
Step 6: 3-Oxohexanoyl-[acp] <=> (3R)-3-Hydroxyhexanoyl-[acyl-carrier protein]. (3R)-3-Hydroxyhexanoyl-[acyl-carrier protein] + NADP+ <=> 3-Oxohexanoyl-[acp] + NADPH + H+ (R04953, EC 1.1.1.100). Catalysed by 3-oxoacyl-[acyl-carrier protein] reductase: K8L98_06995, K8L98_09425, fabG, K8L98_11340, K8L98_13875, K8L98_14880, K8L98_19125, K8L98_23295.
Step 7: (3R)-3-Hydroxyhexanoyl-[acyl-carrier protein] <=> trans-Hex-2-enoyl-[acp]. (3R)-3-Hydroxyhexanoyl-[acyl-carrier protein] <=> trans-Hex-2-enoyl-[acp] + H2O (R04954, EC 4.2.1.59). Catalysed by 3-hydroxyacyl-[acyl-carrier-protein] dehydratase: fabZ.
Step 8: trans-Hex-2-enoyl-[acp] <=> Hexanoyl-[acp]. Hexanoyl-[acp] + NAD+ <=> trans-Hex-2-enoyl-[acp] + NADH + H+ (R04955, EC 1.3.1.9). Catalysed by enoyl-[acyl-carrier protein] reductase I: fabI. Alternatively: Hexanoyl-[acp] + NADP+ <=> trans-Hex-2-enoyl-[acp] + NADPH + H+ (R04956, EC 1.3.1.10, 1.3.1.104). Catalysed by enoyl-[acyl-carrier protein] reductase I: fabI; enoyl-[acyl-carrier protein] reductase III: fabL.
Step 9: Hexanoyl-[acp] + Malonyl-[acyl-carrier protein] <=> 3-Oxooctanoyl-[acp]. Hexanoyl-[acp] + Malonyl-[acyl-carrier protein] <=> 3-Oxooctanoyl-[acp] + CO2 + Acyl-carrier protein (R04957, EC 2.3.1.179). Catalysed by 3-oxoacyl-[acyl-carrier-protein] synthase II: fabF.
Step 10: 3-Oxooctanoyl-[acp] <=> (3R)-3-Hydroxyoctanoyl-[acyl-carrier protein]. (3R)-3-Hydroxyoctanoyl-[acyl-carrier protein] + NADP+ <=> 3-Oxooctanoyl-[acp] + NADPH + H+ (R04536, EC 1.1.1.100). Catalysed by 3-oxoacyl-[acyl-carrier protein] reductase: K8L98_06995, K8L98_09425, fabG, K8L98_11340, K8L98_13875, K8L98_14880, K8L98_19125, K8L98_23295.
Step 11: (3R)-3-Hydroxyoctanoyl-[acyl-carrier protein] <=> trans-Oct-2-enoyl-[acp]. (3R)-3-Hydroxyoctanoyl-[acyl-carrier protein] <=> trans-Oct-2-enoyl-[acp] + H2O (R04537, EC 4.2.1.59). Catalysed by 3-hydroxyacyl-[acyl-carrier-protein] dehydratase: fabZ.
Step 12: trans-Oct-2-enoyl-[acp] <=> Octanoyl-[acp]. Octanoyl-[acp] + NAD+ <=> trans-Oct-2-enoyl-[acp] + NADH + H+ (R04958, EC 1.3.1.9). Catalysed by enoyl-[acyl-carrier protein] reductase I: fabI. Alternatively: Octanoyl-[acp] + NADP+ <=> trans-Oct-2-enoyl-[acp] + NADPH + H+ (R04959, EC 1.3.1.10, 1.3.1.104). Catalysed by enoyl-[acyl-carrier protein] reductase I: fabI; enoyl-[acyl-carrier protein] reductase III: fabL.
Step 13: Octanoyl-[acp] + Malonyl-[acyl-carrier protein] <=> 3-Oxodecanoyl-[acp]. Octanoyl-[acp] + Malonyl-[acyl-carrier protein] <=> 3-Oxodecanoyl-[acp] + CO2 + Acyl-carrier protein (R04960, EC 2.3.1.179). Catalysed by 3-oxoacyl-[acyl-carrier-protein] synthase II: fabF.
Step 14: 3-Oxodecanoyl-[acp] <=> (3R)-3-Hydroxydecanoyl-[acyl-carrier protein]. (3R)-3-Hydroxydecanoyl-[acyl-carrier protein] + NADP+ <=> 3-Oxodecanoyl-[acp] + NADPH (R04534, EC 1.1.1.100). Catalysed by 3-oxoacyl-[acyl-carrier protein] reductase: K8L98_06995, K8L98_09425, fabG, K8L98_11340, K8L98_13875, K8L98_14880, K8L98_19125, K8L98_23295.
Step 15: (3R)-3-Hydroxydecanoyl-[acyl-carrier protein] <=> trans-Dec-2-enoyl-[acp]. (3R)-3-Hydroxydecanoyl-[acyl-carrier protein] <=> trans-Dec-2-enoyl-[acp] + H2O (R04535, EC 4.2.1.59). Catalysed by 3-hydroxyacyl-[acyl-carrier-protein] dehydratase: fabZ.
Step 16: trans-Dec-2-enoyl-[acp] <=> Decanoyl-[acp]. Decanoyl-[acp] + NAD+ <=> trans-Dec-2-enoyl-[acp] + NADH + H+ (R04961, EC 1.3.1.9). Catalysed by enoyl-[acyl-carrier protein] reductase I: fabI. Alternatively: Decanoyl-[acp] + NADP+ <=> trans-Dec-2-enoyl-[acp] + NADPH + H+ (R04962, EC 1.3.1.10, 1.3.1.104). Catalysed by enoyl-[acyl-carrier protein] reductase I: fabI; enoyl-[acyl-carrier protein] reductase III: fabL.
Step 17: Decanoyl-[acp] + Malonyl-[acyl-carrier protein] <=> 3-Oxododecanoyl-[acp]. Decanoyl-[acp] + Malonyl-[acyl-carrier protein] <=> 3-Oxododecanoyl-[acp] + CO2 + Acyl-carrier protein (R04963, EC 2.3.1.179). Catalysed by 3-oxoacyl-[acyl-carrier-protein] synthase II: fabF.
Step 18: 3-Oxododecanoyl-[acp] <=> (3R)-3-Hydroxydodecanoyl-[acyl-carrier protein]. (3R)-3-Hydroxydodecanoyl-[acyl-carrier protein] + NADP+ <=> 3-Oxododecanoyl-[acp] + NADPH + H+ (R04964, EC 1.1.1.100). Catalysed by 3-oxoacyl-[acyl-carrier protein] reductase: K8L98_06995, K8L98_09425, fabG, K8L98_11340, K8L98_13875, K8L98_14880, K8L98_19125, K8L98_23295.
Step 19: (3R)-3-Hydroxydodecanoyl-[acyl-carrier protein] <=> trans-Dodec-2-enoyl-[acp]. (3R)-3-Hydroxydodecanoyl-[acyl-carrier protein] <=> trans-Dodec-2-enoyl-[acp] + H2O (R04965, EC 4.2.1.59). Catalysed by 3-hydroxyacyl-[acyl-carrier-protein] dehydratase: fabZ.
Step 20: trans-Dodec-2-enoyl-[acp] <=> Dodecanoyl-[acyl-carrier protein]. Dodecanoyl-[acyl-carrier protein] + NAD+ <=> trans-Dodec-2-enoyl-[acp] + NADH + H+ (R04724, EC 1.3.1.9). Catalysed by enoyl-[acyl-carrier protein] reductase I: fabI. Alternatively: Dodecanoyl-[acyl-carrier protein] + NADP+ <=> trans-Dodec-2-enoyl-[acp] + NADPH + H+ (R04725, EC 1.3.1.10, 1.3.1.104). Catalysed by enoyl-[acyl-carrier protein] reductase I: fabI; enoyl-[acyl-carrier protein] reductase III: fabL.
Step 21: Dodecanoyl-[acyl-carrier protein] + Malonyl-[acyl-carrier protein] <=> 3-Oxotetradecanoyl-[acp]. Dodecanoyl-[acyl-carrier protein] + Malonyl-[acyl-carrier protein] <=> 3-Oxotetradecanoyl-[acp] + CO2 + Acyl-carrier protein (R04726, EC 2.3.1.179). Catalysed by 3-oxoacyl-[acyl-carrier-protein] synthase II: fabF.
Step 22: 3-Oxotetradecanoyl-[acp] <=> (3R)-3-Hydroxytetradecanoyl-[acyl-carrier protein]. (3R)-3-Hydroxytetradecanoyl-[acyl-carrier protein] + NADP+ <=> 3-Oxotetradecanoyl-[acp] + NADPH + H+ (R04566, EC 1.1.1.100). Catalysed by 3-oxoacyl-[acyl-carrier protein] reductase: K8L98_06995, K8L98_09425, fabG, K8L98_11340, K8L98_13875, K8L98_14880, K8L98_19125, K8L98_23295.
Step 23: (3R)-3-Hydroxytetradecanoyl-[acyl-carrier protein] <=> trans-Tetradec-2-enoyl-[acp]. (3R)-3-Hydroxytetradecanoyl-[acyl-carrier protein] <=> trans-Tetradec-2-enoyl-[acp] + H2O (R04568, EC 4.2.1.59). Catalysed by 3-hydroxyacyl-[acyl-carrier-protein] dehydratase: fabZ.
Step 24: trans-Tetradec-2-enoyl-[acp] <=> Tetradecanoyl-[acp]. Tetradecanoyl-[acp] + NAD+ <=> trans-Tetradec-2-enoyl-[acp] + NADH + H+ (R04966, EC 1.3.1.9). Catalysed by enoyl-[acyl-carrier protein] reductase I: fabI. Alternatively: Tetradecanoyl-[acp] + NADP+ <=> trans-Tetradec-2-enoyl-[acp] + NADPH + H+ (R04967, EC 1.3.1.10, 1.3.1.104). Catalysed by enoyl-[acyl-carrier protein] reductase I: fabI; enoyl-[acyl-carrier protein] reductase III: fabL.
Step 25: Tetradecanoyl-[acp] + Malonyl-[acyl-carrier protein] <=> 3-Oxohexadecanoyl-[acp]. Tetradecanoyl-[acp] + Malonyl-[acyl-carrier protein] <=> 3-Oxohexadecanoyl-[acp] + CO2 + Acyl-carrier protein (R04968, EC 2.3.1.179). Catalysed by 3-oxoacyl-[acyl-carrier-protein] synthase II: fabF.
Step 26: 3-Oxohexadecanoyl-[acp] <=> (3R)-3-Hydroxypalmitoyl-[acyl-carrier protein]. (3R)-3-Hydroxypalmitoyl-[acyl-carrier protein] + NADP+ <=> 3-Oxohexadecanoyl-[acp] + NADPH + H+ (R04543, EC 1.1.1.100). Catalysed by 3-oxoacyl-[acyl-carrier protein] reductase: K8L98_06995, K8L98_09425, fabG, K8L98_11340, K8L98_13875, K8L98_14880, K8L98_19125, K8L98_23295.
Step 27: (3R)-3-Hydroxypalmitoyl-[acyl-carrier protein] <=> trans-Hexadec-2-enoyl-[acp]. (3R)-3-Hydroxypalmitoyl-[acyl-carrier protein] <=> trans-Hexadec-2-enoyl-[acp] + H2O (R04544, EC 4.2.1.59). Catalysed by 3-hydroxyacyl-[acyl-carrier-protein] dehydratase: fabZ.
Step 28: trans-Hexadec-2-enoyl-[acp] <=> Hexadecanoyl-[acp]. Hexadecanoyl-[acp] + NAD+ <=> trans-Hexadec-2-enoyl-[acp] + NADH + H+ (R04969, EC 1.3.1.9). Catalysed by enoyl-[acyl-carrier protein] reductase I: fabI. Alternatively: Hexadecanoyl-[acp] + NADP+ <=> trans-Hexadec-2-enoyl-[acp] + NADPH + H+ (R04970, EC 1.3.1.10, 1.3.1.104). Catalysed by enoyl-[acyl-carrier protein] reductase I: fabI; enoyl-[acyl-carrier protein] reductase III: fabL.

beta-Oxidation (module M00087, complete in this genome):
Step 1: Palmitoyl-CoA <=> trans-Hexadec-2-enoyl-CoA. Palmitoyl-CoA + FAD <=> trans-Hexadec-2-enoyl-CoA + FADH2 (R01279, EC 1.3.8.7). Catalysed by acyl-CoA dehydrogenase: K8L98_10045, K8L98_13470.
Step 2: trans-Hexadec-2-enoyl-CoA <=> (S)-3-Hydroxyhexadecanoyl-CoA. (S)-3-Hydroxyhexadecanoyl-CoA <=> trans-Hexadec-2-enoyl-CoA + H2O (R04738, EC 4.2.1.17). Catalysed by enoyl-CoA hydratase: K8L98_18775.
Step 3: (S)-3-Hydroxyhexadecanoyl-CoA <=> 3-Oxopalmitoyl-CoA. (S)-3-Hydroxyhexadecanoyl-CoA + NAD+ <=> 3-Oxopalmitoyl-CoA + NADH + H+ (R04737, EC 1.1.1.35). Catalysed by 3-hydroxyacyl-CoA dehydrogenase: K8L98_21710.
Step 4: 3-Oxopalmitoyl-CoA <=> Tetradecanoyl-CoA + Acetyl-CoA. Tetradecanoyl-CoA + Acetyl-CoA <=> CoA + 3-Oxopalmitoyl-CoA (R03991, EC 2.3.1.16). Catalysed by acetyl-CoA acyltransferase: K8L98_21705.
Step 5: Tetradecanoyl-CoA <=> trans-Tetradec-2-enoyl-CoA. Tetradecanoyl-CoA + FAD <=> trans-Tetradec-2-enoyl-CoA + FADH2 (R03990, EC 1.3.8.7). Catalysed by acyl-CoA dehydrogenase: K8L98_10045, K8L98_13470.
Step 6: trans-Tetradec-2-enoyl-CoA <=> (S)-3-Hydroxytetradecanoyl-CoA. (S)-3-Hydroxytetradecanoyl-CoA <=> trans-Tetradec-2-enoyl-CoA + H2O (R04740, EC 4.2.1.17). Catalysed by enoyl-CoA hydratase: K8L98_18775.
Step 7: (S)-3-Hydroxytetradecanoyl-CoA <=> 3-Oxotetradecanoyl-CoA. (S)-3-Hydroxytetradecanoyl-CoA + NAD+ <=> 3-Oxotetradecanoyl-CoA + NADH (R04739, EC 1.1.1.35). Catalysed by 3-hydroxyacyl-CoA dehydrogenase: K8L98_21710.
Step 8: 3-Oxotetradecanoyl-CoA <=> Lauroyl-CoA + Acetyl-CoA. Lauroyl-CoA + Acetyl-CoA <=> CoA + 3-Oxotetradecanoyl-CoA (R03858, EC 2.3.1.16). Catalysed by acetyl-CoA acyltransferase: K8L98_21705.
Step 9: Lauroyl-CoA <=> 2-trans-Dodecenoyl-CoA. Lauroyl-CoA + FAD <=> 2-trans-Dodecenoyl-CoA + FADH2 (R03857, EC 1.3.8.7). Catalysed by acyl-CoA dehydrogenase: K8L98_10045, K8L98_13470.
Step 10: 2-trans-Dodecenoyl-CoA <=> (S)-3-Hydroxydodecanoyl-CoA. (S)-3-Hydroxydodecanoyl-CoA <=> 2-trans-Dodecenoyl-CoA + H2O (R04170, EC 4.2.1.17). Catalysed by enoyl-CoA hydratase: K8L98_18775.
Step 11: (S)-3-Hydroxydodecanoyl-CoA <=> 3-Oxododecanoyl-CoA. (S)-3-Hydroxydodecanoyl-CoA + NAD+ <=> 3-Oxododecanoyl-CoA + NADH + H+ (R04741, EC 1.1.1.35). Catalysed by 3-hydroxyacyl-CoA dehydrogenase: K8L98_21710.
Step 12: 3-Oxododecanoyl-CoA <=> Decanoyl-CoA + Acetyl-CoA. Decanoyl-CoA + Acetyl-CoA <=> CoA + 3-Oxododecanoyl-CoA (R04742, EC 2.3.1.16). Catalysed by acetyl-CoA acyltransferase: K8L98_21705.
Step 13: Decanoyl-CoA <=> trans-Dec-2-enoyl-CoA. Decanoyl-CoA + FAD <=> trans-Dec-2-enoyl-CoA + FADH2 (R04754, EC 1.3.8.7). Catalysed by acyl-CoA dehydrogenase: K8L98_10045, K8L98_13470.
Step 14: trans-Dec-2-enoyl-CoA <=> (S)-Hydroxydecanoyl-CoA. (S)-Hydroxydecanoyl-CoA <=> trans-Dec-2-enoyl-CoA + H2O (R04744, EC 4.2.1.17). Catalysed by enoyl-CoA hydratase: K8L98_18775.
Step 15: (S)-Hydroxydecanoyl-CoA <=> 3-Oxodecanoyl-CoA. (S)-Hydroxydecanoyl-CoA + NAD+ <=> 3-Oxodecanoyl-CoA + NADH + H+ (R04743, EC 1.1.1.35). Catalysed by 3-hydroxyacyl-CoA dehydrogenase: K8L98_21710.
Step 16: 3-Oxodecanoyl-CoA <=> Octanoyl-CoA + Acetyl-CoA. Octanoyl-CoA + Acetyl-CoA <=> CoA + 3-Oxodecanoyl-CoA (R03778, EC 2.3.1.16). Catalysed by acetyl-CoA acyltransferase: K8L98_21705.
Step 17: Octanoyl-CoA <=> trans-Oct-2-enoyl-CoA. Octanoyl-CoA + FAD <=> trans-Oct-2-enoyl-CoA + FADH2 (R03777, EC 1.3.8.7). Catalysed by acyl-CoA dehydrogenase: K8L98_10045, K8L98_13470.
Step 18: trans-Oct-2-enoyl-CoA <=> (S)-3-Hydroxyoctanoyl-CoA. (S)-3-Hydroxyoctanoyl-CoA <=> trans-Oct-2-enoyl-CoA + H2O (R04746, EC 4.2.1.17). Catalysed by enoyl-CoA hydratase: K8L98_18775.
Step 19: (S)-3-Hydroxyoctanoyl-CoA <=> 3-Oxooctanoyl-CoA. (S)-3-Hydroxyoctanoyl-CoA + NAD+ <=> 3-Oxooctanoyl-CoA + NADH + H+ (R04745, EC 1.1.1.35). Catalysed by 3-hydroxyacyl-CoA dehydrogenase: K8L98_21710.
Step 20: 3-Oxooctanoyl-CoA <=> Hexanoyl-CoA + Acetyl-CoA. Hexanoyl-CoA + Acetyl-CoA <=> CoA + 3-Oxooctanoyl-CoA (R04747, EC 2.3.1.16). Catalysed by acetyl-CoA acyltransferase: K8L98_21705.
Step 21: Hexanoyl-CoA <=> trans-Hex-2-enoyl-CoA. Hexanoyl-CoA + FAD <=> trans-Hex-2-enoyl-CoA + FADH2 (R04751, EC 1.3.8.1, 1.3.8.7). Catalysed by butyryl-CoA dehydrogenase: K8L98_23955; acyl-CoA dehydrogenase: K8L98_10045, K8L98_13470.
Step 22: trans-Hex-2-enoyl-CoA <=> (S)-Hydroxyhexanoyl-CoA. Reaction R04749. No gene is listed for this step.
Step 23: (S)-Hydroxyhexanoyl-CoA <=> 3-Oxohexanoyl-CoA. (S)-Hydroxyhexanoyl-CoA + NAD+ <=> 3-Oxohexanoyl-CoA + NADH + H+ (R04748, EC 1.1.1.35). Catalysed by 3-hydroxyacyl-CoA dehydrogenase: K8L98_21710.
Step 24: 3-Oxohexanoyl-CoA <=> Butanoyl-CoA + Acetyl-CoA. Acetyl-CoA + Butanoyl-CoA <=> CoA + 3-Oxohexanoyl-CoA (R01177, EC 2.3.1.16, 2.3.1.9). Catalysed by acetyl-CoA C-acetyltransferase: K8L98_03110, K8L98_04940, K8L98_08105, K8L98_10055, K8L98_12415, K8L98_17000, K8L98_23970; acetyl-CoA acyltransferase: K8L98_21705.
Step 25: Butanoyl-CoA <=> Crotonoyl-CoA. Butanoyl-CoA + FAD <=> FADH2 + Crotonoyl-CoA (R01175, EC 1.3.8.1, 1.3.8.7). Catalysed by butyryl-CoA dehydrogenase: K8L98_23955; acyl-CoA dehydrogenase: K8L98_10045, K8L98_13470.
Step 26: Crotonoyl-CoA <=> (S)-3-Hydroxybutanoyl-CoA. (S)-3-Hydroxybutanoyl-CoA <=> Crotonoyl-CoA + H2O (R03026, EC 4.2.1.150, 4.2.1.17). Catalysed by short-chain-enoyl-CoA hydratase: K8L98_08115; enoyl-CoA hydratase: K8L98_18775.
Step 27: (S)-3-Hydroxybutanoyl-CoA <=> Acetoacetyl-CoA. (S)-3-Hydroxybutanoyl-CoA + NAD+ <=> Acetoacetyl-CoA + NADH + H+ (R01975, EC 1.1.1.35). Catalysed by 3-hydroxyacyl-CoA dehydrogenase: K8L98_21710.
Step 28: Acetoacetyl-CoA <=> Acetyl-CoA. 2 Acetyl-CoA <=> CoA + Acetoacetyl-CoA (R00238, EC 2.3.1.16, 2.3.1.9). Catalysed by acetyl-CoA C-acetyltransferase: K8L98_03110, K8L98_04940, K8L98_08105, K8L98_10055, K8L98_12415, K8L98_17000, K8L98_23970; acetyl-CoA acyltransferase: K8L98_21705.

Citrate cycle (TCA cycle, Krebs cycle) (module M00009, complete in this genome):
Step 1: Acetyl-CoA + Oxaloacetate <=> Citrate. Citrate + CoA <=> Acetyl-CoA + H2O + Oxaloacetate (R00351, EC 2.3.3.1, 2.3.3.5). Catalysed by citrate synthase: K8L98_14910, citZ (K8L98_18990).
Step 2: Citrate <=> Isocitrate. Citrate <=> cis-Aconitate + H2O (R01325, EC 4.2.1.3). Catalysed by aconitate hydratase: acnA (K8L98_12310). Then: Isocitrate <=> cis-Aconitate + H2O (R01900, EC 4.2.1.3). Catalysed by aconitate hydratase: acnA. Alternatively: Citrate <=> Isocitrate (R01324, EC 4.2.1.3). Catalysed by aconitate hydratase: acnA.
Step 3: Isocitrate <=> 2-Oxoglutarate. Isocitrate + NADP+ <=> Oxalosuccinate + NADPH + H+ (R01899, EC 1.1.1.42). Catalysed by isocitrate dehydrogenase: icd (K8L98_18985). Then: Oxalosuccinate <=> 2-Oxoglutarate + CO2 (R00268, EC 1.1.1.42). Catalysed by isocitrate dehydrogenase: icd. Alternatively: Isocitrate + NADP+ <=> 2-Oxoglutarate + CO2 + NADPH + H+ (R00267, EC 1.1.1.42). Catalysed by isocitrate dehydrogenase: icd.
Step 4: 2-Oxoglutarate + Enzyme N6-(lipoyl)lysine => [Dihydrolipoyllysine-residue succinyltransferase] S-succinyldihydrolipoyllysine. 2-Oxoglutarate + Thiamin diphosphate <=> 3-Carboxy-1-hydroxypropyl-ThPP + CO2 (R00621, EC 1.2.4.2). Catalysed by 2-oxoglutarate dehydrogenase E1 component: sucA (K8L98_13915). Then: 3-Carboxy-1-hydroxypropyl-ThPP + Enzyme N6-(lipoyl)lysine <=> [Dihydrolipoyllysine-residue succinyltransferase] S-succinyldihydrolipoyllysine + Thiamin diphosphate (R03316, EC 1.2.4.2). Catalysed by 2-oxoglutarate dehydrogenase E1 component: sucA. Alternatively: 2-Oxoglutarate + Enzyme N6-(lipoyl)lysine <=> [Dihydrolipoyllysine-residue succinyltransferase] S-succinyldihydrolipoyllysine + CO2 (R01700, EC 1.2.4.2). Catalysed by 2-oxoglutarate dehydrogenase E1 component: sucA.
Step 5: [Dihydrolipoyllysine-residue succinyltransferase] S-succinyldihydrolipoyllysine => Succinyl-CoA + Enzyme N6-(dihydrolipoyl)lysine. Succinyl-CoA + Enzyme N6-(dihydrolipoyl)lysine <=> CoA + [Dihydrolipoyllysine-residue succinyltransferase] S-succinyldihydrolipoyllysine (R02570, EC 2.3.1.61). Catalysed by 2-oxoglutarate dehydrogenase E2 component (dihydrolipoamide succinyltransferase): odhB (K8L98_13910).
Step 6: Enzyme N6-(dihydrolipoyl)lysine <=> Enzyme N6-(lipoyl)lysine. Enzyme N6-(dihydrolipoyl)lysine + NAD+ <=> Enzyme N6-(lipoyl)lysine + NADH + H+ (R07618, EC 1.8.1.4). Catalysed by dihydrolipoyl dehydrogenase: lpdA (K8L98_10005), lpdA (K8L98_17220).
Alternative to steps 4-5: 2-Oxoglutarate <=> Succinyl-CoA. 2 Reduced ferredoxin + Succinyl-CoA + CO2 + 2 H+ <=> 2 Oxidized ferredoxin + 2-Oxoglutarate + CoA (R01197, EC 1.2.7.11, 1.2.7.3). Catalysed by 2-oxoglutarate/2-oxoacid ferredoxin oxidoreductase subunit alpha: K8L98_11395; 2-oxoglutarate/2-oxoacid ferredoxin oxidoreductase subunit beta: K8L98_11400.
Step 7: Succinyl-CoA <=> Succinate. ATP + Succinate + CoA <=> ADP + Orthophosphate + Succinyl-CoA (R00405, EC 6.2.1.5). Catalysed by succinyl-CoA synthetase alpha subunit: sucD (K8L98_10930); succinyl-CoA synthetase beta subunit: sucC (K8L98_10925).
Step 8: Succinate <=> Fumarate. Quinone + Succinate <=> Hydroquinone + Fumarate (R02164, EC 1.3.5.1). Catalysed by succinate dehydrogenase flavoprotein subunit: sdhA (K8L98_18735); succinate dehydrogenase iron-sulfur subunit: sdhB (K8L98_18730); succinate dehydrogenase cytochrome b subunit: K8L98_18740.
Step 9: Fumarate <=> (S)-Malate. (S)-Malate <=> Fumarate + H2O (R01082, EC 4.2.1.2). Catalysed by fumarate hydratase, class I: K8L98_03295; fumarate hydratase, class II: fumC (K8L98_22170).
Step 10: (S)-Malate <=> Oxaloacetate. (S)-Malate + NAD+ <=> Oxaloacetate + NADH + H+ (R00342, EC 1.1.1.37). Catalysed by malate dehydrogenase: mdh (K8L98_18980). Alternatively: (S)-Malate + Quinone <=> Oxaloacetate + Hydroquinone (R00361, EC 1.1.5.4). Catalysed by malate dehydrogenase (quinone): K8L98_06535.

Tetrahydrofolate biosynthesis, GTP => THF (module M00126, complete in this genome):
Step 1: GTP <=> Formamidopyrimidine nucleoside triphosphate. GTP + H2O <=> Formamidopyrimidine nucleoside triphosphate (R00428, EC 3.5.4.16). Catalysed by GTP cyclohydrolase IA: folE (K8L98_16510); GTP cyclohydrolase IB: folE2 (K8L98_19785).
Step 2: Formamidopyrimidine nucleoside triphosphate <=> 2,5-Diaminopyrimidine nucleoside triphosphate. Formamidopyrimidine nucleoside triphosphate + H2O <=> 2,5-Diaminopyrimidine nucleoside triphosphate + Formate (R05046, EC 3.5.4.16). Catalysed by GTP cyclohydrolase IA: folE; GTP cyclohydrolase IB: folE2.
Step 3: 2,5-Diaminopyrimidine nucleoside triphosphate <=> 2,5-Diamino-6-(5'-triphosphoryl-3',4'-trihydroxy-2'-oxopentyl)-amino-4-oxopyrimidine (R05048, EC 3.5.4.16). Catalysed by GTP cyclohydrolase IA: folE; GTP cyclohydrolase IB: folE2.
Step 4: 2,5-Diamino-6-(5'-triphosphoryl-3',4'-trihydroxy-2'-oxopentyl)-amino-4-oxopyrimidine <=> 7,8-Dihydroneopterin 3'-triphosphate. 7,8-Dihydroneopterin 3'-triphosphate + H2O <=> 2,5-Diamino-6-(5'-triphosphoryl-3',4'-trihydroxy-2'-oxopentyl)-amino-4-oxopyrimidine (R04639, EC 3.5.4.16). Catalysed by GTP cyclohydrolase IA: folE; GTP cyclohydrolase IB: folE2.
Step 5: 7,8-Dihydroneopterin 3'-triphosphate <=> Dihydroneopterin phosphate. Reaction R04638. No gene is listed for this step.
Step 6: Dihydroneopterin phosphate <=> 7,8-Dihydroneopterin. Reaction R04621. No gene is listed for this step.
Alternative to steps 5-6: 7,8-Dihydroneopterin 3'-triphosphate <=> 7,8-Dihydroneopterin. 7,8-Dihydroneopterin 3'-triphosphate + 3 H2O <=> 7,8-Dihydroneopterin + 3 Orthophosphate (R04620, EC 3.1.3.1). Catalysed by alkaline phosphatase: K8L98_14675; alkaline phosphatase D: K8L98_02095, K8L98_03975, K8L98_20700.
Step 7: 7,8-Dihydroneopterin <=> 6-(Hydroxymethyl)-7,8-dihydropterin. 7,8-Dihydroneopterin <=> Glycolaldehyde + 6-(Hydroxymethyl)-7,8-dihydropterin (R03504, EC 4.1.2.25). Catalysed by 7,8-dihydroneopterin aldolase/epimerase/oxygenase: folB (K8L98_00485).
Step 8: 6-(Hydroxymethyl)-7,8-dihydropterin <=> 6-Hydroxymethyl-7,8-dihydropterin diphosphate. ATP + 6-(Hydroxymethyl)-7,8-dihydropterin <=> AMP + 6-Hydroxymethyl-7,8-dihydropterin diphosphate (R03503, EC 2.7.6.3). Catalysed by 2-amino-4-hydroxy-6-hydroxymethyldihydropteridine diphosphokinase: folK (K8L98_00490).
Step 9: From the product of step 7: 6-(Hydroxymethyl)-7,8-dihydropterin <=> Dihydropteroate. 6-(Hydroxymethyl)-7,8-dihydropterin + 4-Aminobenzoate <=> Dihydropteroate + H2O (R03066, EC 2.5.1.15). Catalysed by dihydropteroate synthase: folP (K8L98_00480).
Step 10: From the product of step 8: 6-Hydroxymethyl-7,8-dihydropterin diphosphate <=> Dihydropteroate. 6-Hydroxymethyl-7,8-dihydropterin diphosphate + 4-Aminobenzoate <=> Diphosphate + Dihydropteroate (R03067, EC 2.5.1.15). Catalysed by dihydropteroate synthase: folP.
Step 11: Dihydropteroate <=> Dihydrofolate. ATP + Dihydropteroate + L-Glutamate <=> ADP + Orthophosphate + Dihydrofolate (R02237, EC 6.3.2.12, 6.3.2.17). Catalysed by dihydrofolate synthase / folylpolyglutamate synthase: K8L98_18540.
Step 12: Dihydrofolate <=> Tetrahydrofolate. Tetrahydrofolate + NAD+ <=> Dihydrofolate + NADH + H+ (R00936, EC 1.5.1.3). Catalysed by dihydrofolate reductase: K8L98_15840. Alternatively: Tetrahydrofolate + NADP+ <=> Dihydrofolate + NADPH + H+ (R00939, EC 1.5.1.3). Catalysed by dihydrofolate reductase: K8L98_15840.

Pentose phosphate pathway (Pentose phosphate cycle) (module M00004, complete in this genome):
Step 1: beta-D-Glucose 6-phosphate <=> D-Glucono-1,5-lactone 6-phosphate. beta-D-Glucose 6-phosphate + NADP+ <=> D-Glucono-1,5-lactone 6-phosphate + NADPH + H+ (R02736, EC 1.1.1.363, 1.1.1.49). Catalysed by glucose-6-phosphate 1-dehydrogenase: zwf (K8L98_17105). Alternatively: beta-D-Glucose 6-phosphate + NAD+ <=> D-Glucono-1,5-lactone 6-phosphate + NADH + H+ (R10907, EC 1.1.1.363). Catalysed by glucose-6-phosphate 1-dehydrogenase: zwf.
Step 2: D-Glucono-1,5-lactone 6-phosphate <=> 6-Phospho-D-gluconate. D-Glucono-1,5-lactone 6-phosphate + H2O <=> 6-Phospho-D-gluconate (R02035, EC 3.1.1.31). Catalysed by 6-phosphogluconolactonase: K8L98_08010.
Step 3: 6-Phospho-D-gluconate <=> D-Ribulose 5-phosphate. 6-Phospho-D-gluconate + NADP+ <=> D-Ribulose 5-phosphate + CO2 + NADPH + H+ (R01528, EC 1.1.1.44). Catalysed by 6-phosphogluconate dehydrogenase: gndA (K8L98_17120), gnd (K8L98_22255). Alternatively: 6-Phospho-D-gluconate + NAD+ <=> D-Ribulose 5-phosphate + CO2 + NADH + H+ (R10221, EC 1.1.1.343). Catalysed by 6-phosphogluconate dehydrogenase: gndA, gnd.
Step 4: D-Ribulose 5-phosphate <=> D-Xylulose 5-phosphate (R01529, EC 5.1.3.1). Catalysed by ribulose-phosphate 3-epimerase: rpe (K8L98_10775).
Step 5: From the product of step 3: D-Ribulose 5-phosphate <=> D-Ribose 5-phosphate. D-Ribose 5-phosphate <=> D-Ribulose 5-phosphate (R01056, EC 5.3.1.6). Catalysed by ribose 5-phosphate isomerase A: rpiA (K8L98_13055); ribose 5-phosphate isomerase B: rpiB (K8L98_11960), rpiB (K8L98_23780).
Step 6: D-Ribose 5-phosphate + D-Xylulose 5-phosphate <=> Sedoheptulose 7-phosphate + D-Glyceraldehyde 3-phosphate. Sedoheptulose 7-phosphate + D-Glyceraldehyde 3-phosphate <=> D-Ribose 5-phosphate + D-Xylulose 5-phosphate (R01641, EC 2.2.1.1). Catalysed by transketolase: tkt (K8L98_12130).
Step 7: Sedoheptulose 7-phosphate + D-Glyceraldehyde 3-phosphate <=> D-Erythrose 4-phosphate + D-Fructose 6-phosphate (R08575, EC 2.2.1.2). Catalysed by transaldolase: fsa (K8L98_23865).
Step 8: D-Erythrose 4-phosphate + D-Xylulose 5-phosphate <=> D-Fructose 6-phosphate + D-Glyceraldehyde 3-phosphate. D-Fructose 6-phosphate + D-Glyceraldehyde 3-phosphate <=> D-Erythrose 4-phosphate + D-Xylulose 5-phosphate (R01067, EC 2.2.1.1). Catalysed by transketolase: tkt.
Step 9: D-Fructose 6-phosphate <=> alpha-D-Glucose 6-phosphate. alpha-D-Glucose 6-phosphate <=> D-Fructose 6-phosphate (R13199, EC 5.3.1.9). Catalysed by glucose-6-phosphate isomerase: K8L98_20970.
Step 10: alpha-D-Glucose 6-phosphate <=> beta-D-Glucose 6-phosphate (R02739, EC 5.3.1.9). Catalysed by glucose-6-phosphate isomerase: K8L98_20970.

Valine/isoleucine biosynthesis, pyruvate => valine / 2-oxobutanoate => isoleucine (module M00019, complete in this genome):
Step 1: Pyruvate <=> (S)-2-Acetolactate. (S)-2-Acetolactate + CO2 <=> 2 Pyruvate (R00226, EC 2.2.1.6). Catalysed by acetolactate synthase I/II/III large subunit: ilvB (K8L98_18675); acetolactate synthase I/III small subunit: ilvN (K8L98_18670).
Step 2: (S)-2-Acetolactate <=> 3-Hydroxy-3-methyl-2-oxobutanoic acid (R05071, EC 1.1.1.86). Catalysed by ketol-acid reductoisomerase: ilvC (K8L98_18665).
Step 3: 3-Hydroxy-3-methyl-2-oxobutanoic acid => (R)-2,3-Dihydroxy-3-methylbutanoate. (R)-2,3-Dihydroxy-3-methylbutanoate + NADP+ <=> 3-Hydroxy-3-methyl-2-oxobutanoic acid + NADPH + H+ (R04440, EC 1.1.1.86). Catalysed by ketol-acid reductoisomerase: ilvC.
Alternative to steps 2-3: (S)-2-Acetolactate => (R)-2,3-Dihydroxy-3-methylbutanoate. (R)-2,3-Dihydroxy-3-methylbutanoate + NADP+ <=> (S)-2-Acetolactate + NADPH + H+ (R04439, EC 1.1.1.86). Catalysed by ketol-acid reductoisomerase: ilvC.
Step 4: (R)-2,3-Dihydroxy-3-methylbutanoate <=> 3-Methyl-2-oxobutanoic acid. (R)-2,3-Dihydroxy-3-methylbutanoate <=> 3-Methyl-2-oxobutanoic acid + H2O (R04441, EC 4.2.1.9). Catalysed by dihydroxy-acid dehydratase: ilvD (K8L98_15890).
Step 5: 3-Methyl-2-oxobutanoic acid <=> L-Valine. L-Valine + 2-Oxoglutarate <=> 3-Methyl-2-oxobutanoic acid + L-Glutamate (R01214, EC 2.6.1.42). Catalysed by branched-chain amino acid aminotransferase: ilvE (K8L98_18680).
Step 6: New starting compound: 2-Oxobutanoate <=> (S)-2-Aceto-2-hydroxybutanoate. Pyruvate + 2-Oxobutanoate <=> (S)-2-Aceto-2-hydroxybutanoate + CO2 (R08648, EC 2.2.1.6). Catalysed by acetolactate synthase I/II/III large subunit: ilvB; acetolactate synthase I/III small subunit: ilvN.
Step 7: (S)-2-Aceto-2-hydroxybutanoate <=> (R)-3-Hydroxy-3-methyl-2-oxopentanoate (R05069, EC 1.1.1.86). Catalysed by ketol-acid reductoisomerase: ilvC.
Step 8: (R)-3-Hydroxy-3-methyl-2-oxopentanoate => (R)-2,3-Dihydroxy-3-methylpentanoate. (R)-2,3-Dihydroxy-3-methylpentanoate + NADP+ <=> (R)-3-Hydroxy-3-methyl-2-oxopentanoate + NADPH + H+ (R05068, EC 1.1.1.86). Catalysed by ketol-acid reductoisomerase: ilvC.
Step 9: (R)-2,3-Dihydroxy-3-methylpentanoate <=> (S)-3-Methyl-2-oxopentanoic acid. (R)-2,3-Dihydroxy-3-methylpentanoate <=> (S)-3-Methyl-2-oxopentanoic acid + H2O (R05070, EC 4.2.1.9). Catalysed by dihydroxy-acid dehydratase: ilvD.
Step 10: (S)-3-Methyl-2-oxopentanoic acid <=> L-Isoleucine. L-Isoleucine + 2-Oxoglutarate <=> (S)-3-Methyl-2-oxopentanoic acid + L-Glutamate (R02199, EC 2.6.1.42). Catalysed by branched-chain amino acid aminotransferase: ilvE.

De novo purine biosynthesis, PRPP + glutamine => IMP (module M00048, complete in this genome):
Step 1: 5-Phospho-alpha-D-ribose 1-diphosphate + L-Glutamine <=> 5-Phosphoribosylamine. 5-Phosphoribosylamine + Diphosphate + L-Glutamate <=> L-Glutamine + 5-Phospho-alpha-D-ribose 1-diphosphate + H2O (R01072, EC 2.4.2.14). Catalysed by amidophosphoribosyltransferase: purF (K8L98_01795).
Step 2: 5-Phosphoribosylamine <=> 5'-Phosphoribosylglycinamide. ATP + 5-Phosphoribosylamine + Glycine <=> ADP + Orthophosphate + 5'-Phosphoribosylglycinamide (R04144, EC 6.3.4.13). Catalysed by phosphoribosylamine---glycine ligase: purD (K8L98_01815).
Step 3: 5'-Phosphoribosylglycinamide <=> 5'-Phosphoribosyl-N-formylglycinamide. 10-Formyltetrahydrofolate + 5'-Phosphoribosylglycinamide <=> Tetrahydrofolate + 5'-Phosphoribosyl-N-formylglycinamide (R04325, EC 2.1.2.2). Catalysed by phosphoribosylglycinamide formyltransferase 1: purN (K8L98_01805).
Step 4: 5'-Phosphoribosyl-N-formylglycinamide <=> 2-(Formamido)-N1-(5'-phosphoribosyl)acetamidine. ATP + 5'-Phosphoribosyl-N-formylglycinamide + L-Glutamine + H2O <=> ADP + Orthophosphate + 2-(Formamido)-N1-(5'-phosphoribosyl)acetamidine + L-Glutamate (R04463, EC 6.3.5.3). Catalysed by phosphoribosylformylglycinamidine synthase subunit PurS: purS (K8L98_01780); phosphoribosylformylglycinamidine synthase subunit PurQ / glutaminase: purQ (K8L98_01785); phosphoribosylformylglycinamidine synthase subunit PurL: purL (K8L98_01790).
Step 5: 2-(Formamido)-N1-(5'-phosphoribosyl)acetamidine <=> Aminoimidazole ribotide. ATP + 2-(Formamido)-N1-(5'-phosphoribosyl)acetamidine <=> ADP + Orthophosphate + Aminoimidazole ribotide (R04208, EC 6.3.3.1). Catalysed by phosphoribosylformylglycinamidine cyclo-ligase: purM (K8L98_01800).
Step 6: Aminoimidazole ribotide <=> 5-Carboxyamino-1-(5-phospho-D-ribosyl)imidazole. ATP + Aminoimidazole ribotide + HCO3- <=> ADP + Orthophosphate + 5-Carboxyamino-1-(5-phospho-D-ribosyl)imidazole (R07404, EC 6.3.4.18). Catalysed by 5-(carboxyamino)imidazole ribonucleotide synthase: purK (K8L98_01765).
Step 7: 5-Carboxyamino-1-(5-phospho-D-ribosyl)imidazole <=> 1-(5-Phospho-D-ribosyl)-5-amino-4-imidazolecarboxylate (R07405, EC 5.4.99.18). Catalysed by 5-(carboxyamino)imidazole ribonucleotide mutase: purE (K8L98_01760).
